AGORA 1.03 Bacteroides faecis MAJ27: Vitamin B6 metabolism
Organism: Bacteroides faecis MAJ27
14 reactions and 14 genes.

1. Erythrose 4-phosphate dehydrogenase (E4PD), EC 1.2.1.72
   D-Erythrose 4-phosphate + H2O + NAD+ ⇌ 4-Phospho-D-erythronate + 2 H+ + NADH  (cytosol)
   Genes: 1077285.3.peg.1737

2. Erythronate 4-phosphate (4per) dehydrogenase (PERD), EC 1.1.1.290
   4-Phospho-D-erythronate + NAD+ ⇌ H+ + NADH + 2-Oxo-3-hydroxy-4-phosphobutanoate  (cytosol)
   Genes: 1077285.3.peg.2899 or 1077285.3.peg.2954 or 1077285.3.peg.2985 or 1077285.3.peg.879

3. O-Phospho-4-hydroxy-L-threonine:2-oxoglutarate aminotransferase (OHPBAT), EC 2.6.1.52
   L-glutamate(1-) + 2-Oxo-3-hydroxy-4-phosphobutanoate ⇌ 2-Oxoglutarate + O-Phospho-4-hydroxy-L-threonine  (cytosol)
   Genes: 1077285.3.peg.1844

4. 4-Hydroxy-L-threonine synthase (4HTHRS), EC 4.2.3, 4.2.3.1
   H2O + O-Phospho-4-hydroxy-L-threonine → 4-Hydroxy-L-threonine + phosphate  (cytosol)
   Genes: g.23927.CDS.626

5. Pyridoxine 5-phosphate synthase (PDX5PS)
   1-deoxy-D-xylulose 5-phosphate + NAD+ + O-Phospho-4-hydroxy-L-threonine → CO2 + 2 H2O + H+ + NADH + Pyridoxine 5-phosphate + phosphate  (cytosol)
   Genes: 1077285.3.peg.1382

6. Pyridoxine 5-Phosphate Oxidase (PDX5PO)
   O2 + Pyridoxine 5-phosphate → Hydrogen peroxide + Pyridoxal 5-phosphate  (cytosol)
   Genes: g.23927.CDS.4611

7. pyridoxine 5-phosphate oxidase (anaerboic (PDX5PO2)
   NAD+ + Pyridoxine 5-phosphate → H+ + NADH + Pyridoxal 5-phosphate  (cytosol)
   Genes: 1077285.3.peg.4063

8. NAD-dependent threonine 4-phosphate dehydrogenase (PHTHRDH)
   NAD+ + O-Phospho-4-hydroxy-L-threonine ⇌ 2-Amino-3-oxo-4-phosphonooxybutyrate + H+ + NADH  (cytosol)
   Genes: g.23927.CDS.1869 or g.23927.CDS.1869

9. 4-hydroxythreonine-4-phosphate dehydrogenase (AMOPBHL)
   2-Amino-3-oxo-4-phosphonooxybutyrate + H+ → 3-Amino-2-oxopropyl phosphate + CO2  (cytosol)
   Genes: g.23927.CDS.1869

10. pyridoxine 5-phosphate synthase (PDX5PSYN)
   3-Amino-2-oxopropyl phosphate + 1-deoxy-D-xylulose 5-phosphate → 2 H2O + H+ + Pyridoxine 5-phosphate + phosphate  (cytosol)
   Genes: g.23927.CDS.1668

11. Pyridoxamine Kinase (PYDAMK), EC 2.7.1.35
   ATP + Pyridoxamine → ADP + H+ + Pyridoxamine 5-phosphate  (cytosol)
   Genes: g.23927.CDS.1924

12. Pyridoxamine 5-Phosphate Oxidase (PYAM5POr)
   H2O + O2 + Pyridoxamine 5-phosphate → Hydrogen peroxide + Ammonium + Pyridoxal 5-phosphate  (cytosol)
   Genes: 1077285.3.peg.4063

13. Pyridoxal Kinase (PYDXK), EC 2.7.1.35
   ATP + Pyridoxal → ADP + H+ + Pyridoxal 5-phosphate  (cytosol)
   Genes: 1077285.3.peg.1918

14. Pyridoxine Kinase (PYDXNK), EC 2.7.1.35
   ATP + Pyridoxine → ADP + H+ + Pyridoxine 5-phosphate  (cytosol)
   Genes: g.23927.CDS.1924